Vitamin B2 metabolism in Escherichia coli P0302308 1
Subsystem of AGORA2 Escherichia coli P0302308 1, a genome-scale metabolic model of Escherichia coli P0302308 1, version 2.01. It holds 14 reactions and 13 genes.

1. 3,4-Dihydroxy-2-butanone-4-phosphate synthase, EC 4.1.99.12
   D-ribulose 5-phosphate(2-) => 3,4-dihydroxy-2-butanone 4-phosphate + Formate + proton  (cytosol)
   Genes: 1116153.3.3999_6.peg
   MetaNetX MNXR26412

2. riboflavin synthase, EC 2.5.1.9
   4-(1-D-Ribitylamino)-5-aminouracil + 3,4-dihydroxy-2-butanone 4-phosphate => 6,7-Dimethyl-8-(1-D-ribityl)lumazine + 2 Water + hydrogenphosphate  (cytosol)
   Genes: 1116153.3.999_8.peg
   MetaNetX MNXR82301

3. riboflavin synthase, EC 2.5.1.9
   2 6,7-Dimethyl-8-(1-D-ribityl)lumazine => 4-(1-D-Ribitylamino)-5-aminouracil + Riboflavin  (cytosol)
   Genes: 1116153.3.2516_10.peg
   MetaNetX MNXR84099

4. Riboflavin Kinase, EC 2.7.1.26
   ATP + Riboflavin => ADP + FMN + proton  (cytosol)
   Genes: 1116153.3.540_19_17.peg
   KEGG R00549; MetaNetX MNXR103429

5. FMN Adenylyltransferase, EC 2.7.7.2
   ATP + FMN + proton => Flavin adenine dinucleotide oxidized + Diphosphate  (cytosol)
   Genes: 1116153.3.540_19_17.peg
   Rhea 17240; KEGG R00161; MetaNetX MNXR95501

6. FMN reductase, EC 1.5.1.29
   FMN + proton + Nicotinamide adenine dinucleotide - reduced => Reduced FMN + Nicotinamide adenine dinucleotide  (cytosol)
   Genes: ECP03023081_RS09135
   MetaNetX MNXR69003

7. diaminohydroxyphosphoribosylaminopryrimidine deaminase (25drapp), EC 3.5.4.26
   2,5-Diamino-6-(ribosylamino)-4-(3H)-pyrimidinone 5-phosphate + Water + proton => 5-Amino-6-(5-phosphoribosylamino)uracil + Ammonium  (cytosol)
   Genes: 1116153.3.998_2_5.peg

8. 5-amino-6-(5-phosphoribosylamino)uracil reductase, EC 1.1.1.193
   5-Amino-6-(5-phosphoribosylamino)uracil + proton + Nicotinamide adenine dinucleotide phosphate - reduced => 5-Amino-6-(5-phosphoribitylamino)uracil + Nicotinamide adenine dinucleotide phosphate  (cytosol)
   Genes: 1116153.3.998_2_5.peg
   MetaNetX MNXR745

9. pyrimidine phosphatase, EC 3.1.3.-
   5-Amino-6-(5-phosphoribitylamino)uracil + Water => 4-(1-D-Ribitylamino)-5-aminouracil + hydrogenphosphate  (cytosol)
   MetaNetX MNXR4352

10. Ferroxidase, EC 1.16.3.1
   4 Fe2+ + 4 proton + O2 => 4 Fe3+ + 2 Water  (cytosol)
   Genes: ECP03023081_RS08255
   MetaNetX MNXR2250

11. GTP cyclohydrolase II, EC 3.5.4.25
   GTP + 3 Water => 2,5-Diamino-6-hydroxy-4-(5-phosphoribosylamino)-pyrimidine + Formate + 2 proton + Diphosphate  (cytosol)
   Genes: 1116153.3.2145.peg
   MetaNetX MNXR2835

12. diaminohydroxyphosphoribosylaminopyrimidine deaminase, EC 3.5.4.26
   2,5-Diamino-6-hydroxy-4-(5-phosphoribosylamino)-pyrimidine + Water + proton => 5-Amino-6-(5-phosphoribosylamino)uracil + Ammonium  (cytosol)
   Genes: ECP03023081_RS05010 and ECP03023081_RS05010
   MetaNetX MNXR82287

13. GTP diphosphokinase, EC 2.7.6.5
   ATP + GTP => AMP + Guanosine 3-diphosphate 5-triphosphate + proton  (cytosol)
   Genes: ECP03023081_RS18565 or ECP03023081_RS06660
   MetaNetX MNXR69192

14. 5-Nucleotidase (dTMP), EC 3.1.3.35, 3.1.3.5, 3.1.3.89
   Water + NMN => hydrogenphosphate + N-Ribosylnicotinamide  (cytosol)
   Genes: ECP03023081_RS05360 or ECP03023081_RS25340
   MetaNetX MNXR15016